A KEGG organism pathway
Organism: Chromobacterium sp. ATCC 53434 (Prokaryotes > Bacteria > Betaproteobacteria > Chromobacterium) (part 5 of 8)
The steps and any description are KEGG's general ones. This genome's genes are matched to them by orthology.

## Reaction sequence 72 (genes listed for only part of it)
1. Sulfur-carrier protein <=> Adenylyl-[sulfur-carrier protein]. Reaction R07459. No gene is listed for this step.
2. Adenylyl-[sulfur-carrier protein] <=> Thiocarboxy-[sulfur-carrier protein]. Reaction R07461. No gene is listed for this step.
3. New starting compound: L-Tyrosine <=> Iminoglycine. Reaction R10246. No gene is listed for this step.
4. 1-Deoxy-D-xylulose 5-phosphate + Iminoglycine + Thiocarboxy-[sulfur-carrier protein] <=> 2-[(2R,5Z)-2-Carboxy-4-methylthiazol-5(2H)-ylidene]ethyl phosphate. 1-Deoxy-D-xylulose 5-phosphate + Iminoglycine + Thiocarboxy-[sulfur-carrier protein] <=> 2-[(2R,5Z)-2-Carboxy-4-methylthiazol-5(2H)-ylidene]ethyl phosphate + Sulfur-carrier protein + 2 H2O (R10247, EC 2.8.1.10). Catalysed by thiazole synthase: CXB49_02450.
5. 2-[(2R,5Z)-2-Carboxy-4-methylthiazol-5(2H)-ylidene]ethyl phosphate <=> 2-(2-Carboxy-4-methylthiazol-5-yl)ethyl phosphate. Reaction R09977. No gene is listed for this step.
6. New starting compound: Aminoimidazole ribotide <=> 4-Amino-2-methyl-5-(phosphooxymethyl)pyrimidine. Aminoimidazole ribotide + S-Adenosyl-L-methionine <=> 4-Amino-2-methyl-5-(phosphooxymethyl)pyrimidine + 5'-Deoxyadenosine + L-Methionine + Formate + CO (R03472, EC 4.1.99.17). Catalysed by phosphomethylpyrimidine synthase: CXB49_21015.
7. 4-Amino-2-methyl-5-(phosphooxymethyl)pyrimidine <=> 4-Amino-5-hydroxymethyl-2-methylpyrimidine diphosphate. ATP + 4-Amino-2-methyl-5-(phosphooxymethyl)pyrimidine <=> ADP + 4-Amino-5-hydroxymethyl-2-methylpyrimidine diphosphate (R04509, EC 2.7.4.7). Catalysed by hydroxymethylpyrimidine/phosphomethylpyrimidine kinase: thiD (CXB49_20325).
8. 4-Amino-5-hydroxymethyl-2-methylpyrimidine diphosphate + 2-(2-Carboxy-4-methylthiazol-5-yl)ethyl phosphate <=> Thiamin monophosphate. 4-Amino-5-hydroxymethyl-2-methylpyrimidine diphosphate + 2-(2-Carboxy-4-methylthiazol-5-yl)ethyl phosphate <=> Thiamin monophosphate + Diphosphate + CO2 (R10712, EC 2.5.1.3). Catalysed by thiamine-phosphate pyrophosphorylase: CXB49_20320.
9. Thiamin monophosphate <=> Thiamin diphosphate. ATP + Thiamin monophosphate <=> ADP + Thiamin diphosphate (R00617, EC 2.7.4.16). Catalysed by thiamine-monophosphate kinase: thiL (CXB49_10045).

## Reaction sequence 73 (genes listed for only part of it)
1. D-Erythrose 4-phosphate <=> 4-Phospho-D-erythronate. Reaction R01825. No gene is listed for this step.
2. 4-Phospho-D-erythronate <=> 2-Oxo-3-hydroxy-4-phosphobutanoate. Reaction R04210. No gene is listed for this step.
3. 2-Oxo-3-hydroxy-4-phosphobutanoate <=> O-Phospho-4-hydroxy-L-threonine. O-Phospho-4-hydroxy-L-threonine + 2-Oxoglutarate <=> 2-Oxo-3-hydroxy-4-phosphobutanoate + L-Glutamate (R05085, EC 2.6.1.52). Catalysed by phosphoserine aminotransferase: CXB49_09350.
4. O-Phospho-4-hydroxy-L-threonine <=> 2-Amino-3-oxo-4-phosphonooxybutyrate. O-Phospho-4-hydroxy-L-threonine + NAD+ <=> 2-Amino-3-oxo-4-phosphonooxybutyrate + NADH + H+ (R05681, EC 1.1.1.262). Catalysed by 4-hydroxythreonine-4-phosphate dehydrogenase: pdxA (CXB49_19115).
5. 2-Amino-3-oxo-4-phosphonooxybutyrate <=> 3-Amino-2-oxopropyl phosphate. 2-Amino-3-oxo-4-phosphonooxybutyrate <=> 3-Amino-2-oxopropyl phosphate + CO2 (R07406, EC 1.1.1.262). Catalysed by 4-hydroxythreonine-4-phosphate dehydrogenase: pdxA.
6. 3-Amino-2-oxopropyl phosphate <=> Pyridoxine phosphate. 3-Amino-2-oxopropyl phosphate + 1-Deoxy-D-xylulose 5-phosphate <=> Pyridoxine phosphate + Orthophosphate + 2 H2O (R05838, EC 2.6.99.2). Catalysed by pyridoxine 5-phosphate synthase: CXB49_12220.
7. Pyridoxine phosphate <=> Pyridoxal phosphate. Pyridoxine phosphate + Oxygen <=> Hydrogen peroxide + Pyridoxal phosphate (R00278, EC 1.4.3.5). Catalysed by pyridoxamine 5'-phosphate oxidase: pdxH (CXB49_20395).

## Reaction sequence 74 (genes listed for only part of it)
1. L-Valine <=> 3-Methyl-2-oxobutanoic acid. Reaction R01214 (CXB49_12095), as in step 5 of reaction sequence 3.
2. 3-Methyl-2-oxobutanoic acid <=> 2-Dehydropantoate. 5,10-Methylenetetrahydrofolate + 3-Methyl-2-oxobutanoic acid + H2O <=> Tetrahydrofolate + 2-Dehydropantoate (R01226, EC 2.1.2.11). Catalysed by 3-methyl-2-oxobutanoate hydroxymethyltransferase: panB (CXB49_14235).
3. 2-Dehydropantoate <=> (R)-Pantoate. Reaction R02472. No gene is listed for this step.
4. New starting compound: L-Aspartate <=> beta-Alanine. L-Aspartate <=> beta-Alanine + CO2 (R00489, EC 4.1.1.11). Catalysed by aspartate 1-decarboxylase: CXB49_14225.
5. (R)-Pantoate + beta-Alanine <=> Pantothenate. ATP + (R)-Pantoate + beta-Alanine <=> AMP + Diphosphate + Pantothenate (R02473, EC 6.3.2.1). Catalysed by pantoate--beta-alanine ligase: CXB49_14230.

## Reaction sequence 75
1. Sulfate <=> Adenylyl sulfate. ATP + Sulfate <=> Diphosphate + Adenylyl sulfate (R00529, EC 2.7.7.4). Catalysed by sulfate adenylyltransferase subunit 1: CXB49_09380; sulfate adenylyltransferase subunit 2: CXB49_09375.
2. Adenylyl sulfate <=> 3'-Phosphoadenylyl sulfate. ATP + Adenylyl sulfate <=> ADP + 3'-Phosphoadenylyl sulfate (R00509, EC 2.7.1.25). Catalysed by adenylylsulfate kinase: cysC (CXB49_12045).
3. 3'-Phosphoadenylyl sulfate <=> Sulfite. Thioredoxin + 3'-Phosphoadenylyl sulfate <=> Thioredoxin disulfide + Sulfite + Adenosine 3',5'-bisphosphate (R02021, EC 1.8.4.8). Catalysed by phosphoadenosine phosphosulfate reductase: CXB49_03475.
4. Sulfite <=> Hydrogen sulfide. Hydrogen sulfide + 3 NADP+ + 3 H2O <=> Sulfite + 3 NADPH + 3 H+ (R00858, EC 1.8.1.2). Catalysed by sulfite reductase (NADPH) hemoprotein beta-component: CXB49_03480.

## Reaction sequence 76 (genes listed for only part of it)
1. Acetyl-CoA <=> Acetoacetyl-CoA. Reaction R00238 (CXB49_07800, CXB49_12125, CXB49_08145), as in step 28 of reaction sequence 56.
2. Acetoacetyl-CoA + Acetyl-CoA <=> (S)-3-Hydroxy-3-methylglutaryl-CoA. Reaction R01978. No gene is listed for this step.
3. (S)-3-Hydroxy-3-methylglutaryl-CoA <=> Acetoacetate + Acetyl-CoA. Reaction R01360 (CXB49_13555), as in step 8 of reaction sequence 69.
4. Acetoacetate <=> (R)-3-Hydroxybutanoate. (R)-3-Hydroxybutanoate + NAD+ <=> Acetoacetate + NADH + H+ (R01361, EC 1.1.1.30). Catalysed by 3-hydroxybutyrate dehydrogenase: CXB49_00320.
5. From the product of step 3: Acetoacetate <=> Acetone. Acetoacetate <=> Acetone + CO2 (R01366, EC 4.1.1.4). Catalysed by acetoacetate decarboxylase: CXB49_03930.

## Reaction sequence 77
1. L-Ornithine <=> L-Glutamate 5-semialdehyde. L-Ornithine + 2-Oxoglutarate <=> L-Glutamate 5-semialdehyde + L-Glutamate (R00667, EC 2.6.1.13). Catalysed by ornithine--oxo-acid transaminase: CXB49_05180.
2. L-Glutamate 5-semialdehyde <=> (S)-1-Pyrroline-5-carboxylate. L-Glutamate 5-semialdehyde <=> (S)-1-Pyrroline-5-carboxylate + H2O (R03314). Non-enzymatic.
3. (S)-1-Pyrroline-5-carboxylate <=> L-Proline. L-Proline + NAD+ <=> (S)-1-Pyrroline-5-carboxylate + NADH + H+ (R01248, EC 1.5.1.2). Catalysed by pyrroline-5-carboxylate reductase: CXB49_20615. Alternatively: Reaction R01251 (CXB49_20615), as in step 4 of reaction sequence 46.
4. L-Proline <=> (S)-1-Pyrroline-5-carboxylate. Reaction R01253 (putA), as in step 1 of reaction sequence 55.

## Reaction sequence 78 (genes listed for only part of it)
1. AMP <=> IMP. Reaction R00181. No gene is listed for this step.
2. IMP <=> Inosine. IMP + H2O <=> Inosine + Orthophosphate (R01126, EC 3.1.3.5). Catalysed by 5'-nucleotidase: CXB49_06065; 5'-nucleotidase: CXB49_05245; 5'/3'-nucleotidase: CXB49_03015; 5'-nucleotidase / UDP-sugar diphosphatase: ushA (CXB49_13700).
3. From the substrate of step 1: AMP <=> Adenosine. AMP + H2O <=> Adenosine + Orthophosphate (R00183, EC 3.1.3.5). Catalysed by 5'-nucleotidase: CXB49_06065; 5'-nucleotidase: CXB49_05245; 5'/3'-nucleotidase: CXB49_03015; 5'-nucleotidase / UDP-sugar diphosphatase: ushA.
4. Adenosine <=> Inosine. Adenosine + H2O <=> Inosine + Ammonia (R01560, EC 3.5.4.4). Catalysed by purine-nucleoside/S-methyl-5'-thioadenosine phosphorylase / adenosine deaminase: CXB49_11525.
5. Inosine <=> Hypoxanthine. Inosine + Orthophosphate <=> Hypoxanthine + alpha-D-Ribose 1-phosphate (R01863, EC 2.4.2.1). Catalysed by purine-nucleoside phosphorylase: deoD (CXB49_02925); purine-nucleoside/S-methyl-5'-thioadenosine phosphorylase / adenosine deaminase: CXB49_11525.
6. Hypoxanthine <=> Xanthine. Reaction R01768 or R01769. No gene is listed for this step.
7. Xanthine <=> Urate. Reaction R02103 or R02107. No gene is listed for this step.

## Reaction sequence 79 (genes listed for only part of it)
1. D-Glucose 1-phosphate <=> CDP-glucose. CTP + D-Glucose 1-phosphate <=> Diphosphate + CDP-glucose (R00956, EC 2.7.7.33). Catalysed by glucose-1-phosphate cytidylyltransferase: rfbF (CXB49_01895), rfbF (CXB49_18010).
2. CDP-glucose <=> CDP-4-dehydro-6-deoxy-D-glucose. CDP-glucose <=> CDP-4-dehydro-6-deoxy-D-glucose + H2O (R02426, EC 4.2.1.45). Catalysed by CDP-glucose 4,6-dehydratase: rfbG (CXB49_01900), rfbG (CXB49_18015).
3. CDP-4-dehydro-6-deoxy-D-glucose <=> CDP-4-dehydro-3,6-dideoxy-D-glucose. CDP-4-dehydro-3,6-dideoxy-D-glucose + NAD+ + H2O <=> CDP-4-dehydro-6-deoxy-D-glucose + NADH + H+ (R03391, EC 1.17.1.1). Catalysed by CDP-4-dehydro-6-deoxyglucose reductase, E3: CXB49_02360; CDP-4-dehydro-6-deoxyglucose reductase, E1: CXB49_01905, CXB49_18020. Alternatively: CDP-4-dehydro-3,6-dideoxy-D-glucose + NADP+ + H2O <=> CDP-4-dehydro-6-deoxy-D-glucose + NADPH + H+ (R03392, EC 1.17.1.1). Catalysed by CDP-4-dehydro-6-deoxyglucose reductase, E3: CXB49_02360; CDP-4-dehydro-6-deoxyglucose reductase, E1: CXB49_01905, CXB49_18020.
4. CDP-4-dehydro-3,6-dideoxy-D-glucose <=> CDP-3,6-dideoxy-D-glucose. Reaction R04265. No gene is listed for this step.
5. CDP-3,6-dideoxy-D-glucose <=> CDP-3,6-dideoxy-D-mannose. Reaction R04266. No gene is listed for this step.

## Reaction sequence 80 (genes listed for only part of it)
1. UDP-N-acetyl-alpha-D-glucosamine <=> UDP-N-acetyl-2-amino-2-deoxy-D-glucuronate. UDP-N-acetyl-alpha-D-glucosamine + 2 NAD+ + H2O <=> UDP-N-acetyl-2-amino-2-deoxy-D-glucuronate + 2 NADH + 2 H+ (R00421, EC 1.1.1.136). Catalysed by UDP-N-acetyl-D-glucosamine dehydrogenase: CXB49_18585.
2. UDP-N-acetyl-2-amino-2-deoxy-D-glucuronate <=> UDP-2-acetamido-2-deoxy-alpha-D-ribo-hex-3-uluronate. UDP-N-acetyl-2-amino-2-deoxy-D-glucuronate + NAD+ <=> UDP-2-acetamido-2-deoxy-alpha-D-ribo-hex-3-uluronate + NADH + H+ (R10140, EC 1.1.1.335). Catalysed by UDP-N-acetyl-2-amino-2-deoxyglucuronate dehydrogenase: CXB49_18575.
3. UDP-2-acetamido-2-deoxy-alpha-D-ribo-hex-3-uluronate <=> UDP-2-acetamido-3-amino-2,3-dideoxy-alpha-D-glucuronate. UDP-2-acetamido-2-deoxy-alpha-D-ribo-hex-3-uluronate + L-Glutamate <=> UDP-2-acetamido-3-amino-2,3-dideoxy-alpha-D-glucuronate + 2-Oxoglutarate (R10141, EC 2.6.1.98). Catalysed by UDP-2-acetamido-2-deoxy-ribo-hexuluronate aminotransferase: CXB49_18560.
4. UDP-2-acetamido-3-amino-2,3-dideoxy-alpha-D-glucuronate <=> UDP-2,3-diacetamido-2,3-dideoxy-alpha-D-glucuronate. Acetyl-CoA + UDP-2-acetamido-3-amino-2,3-dideoxy-alpha-D-glucuronate <=> CoA + UDP-2,3-diacetamido-2,3-dideoxy-alpha-D-glucuronate (R10100, EC 2.3.1.201). Catalysed by UDP-2-acetamido-3-amino-2,3-dideoxy-glucuronate N-acetyltransferase: CXB49_18565.
5. UDP-2,3-diacetamido-2,3-dideoxy-alpha-D-glucuronate <=> UDP-2,3-diacetamido-2,3-dideoxy-alpha-D-mannuronate. Reaction R09600. No gene is listed for this step.

## Reaction sequence 81 (genes listed for only part of it)
1. L-Glutamate <=> 4-Aminobutanoate. Reaction R00261. No gene is listed for this step.
2. 4-Aminobutanoate <=> Succinate semialdehyde. 4-Aminobutanoate + 2-Oxoglutarate <=> Succinate semialdehyde + L-Glutamate (R01648, EC 2.6.1.19). Catalysed by 4-aminobutyrate aminotransferase: gabT (CXB49_01715).
3. Succinate semialdehyde <=> Succinate. Succinate semialdehyde + NAD+ + H2O <=> Succinate + NADH + H+ (R00713, EC 1.2.1.16, 1.2.1.24). Catalysed by succinate-semialdehyde dehydrogenase / glutarate-semialdehyde dehydrogenase: CXB49_01710; succinate-semialdehyde dehydrogenase: CXB49_18345. Alternatively: Succinate semialdehyde + NADP+ + H2O <=> Succinate + NADPH + H+ (R00714, EC 1.2.1.16, 1.2.1.79). Catalysed by succinate-semialdehyde dehydrogenase / glutarate-semialdehyde dehydrogenase: CXB49_01710; succinate-semialdehyde dehydrogenase: CXB49_18345.

## Reaction sequence 82 (genes listed for only part of it)
1. Putrescine <=> gamma-L-Glutamylputrescine. Reaction R07414. No gene is listed for this step.
2. gamma-L-Glutamylputrescine <=> gamma-Glutamyl-gamma-aminobutyraldehyde. gamma-L-Glutamylputrescine + H2O + Oxygen <=> gamma-Glutamyl-gamma-aminobutyraldehyde + Ammonia + Hydrogen peroxide (R07415, EC 1.4.3.-). Catalysed by gamma-glutamylputrescine oxidase: CXB49_15650.
3. gamma-Glutamyl-gamma-aminobutyraldehyde <=> 4-(L-gamma-Glutamylamino)butanoate. gamma-Glutamyl-gamma-aminobutyraldehyde + NAD+ + H2O <=> 4-(L-gamma-Glutamylamino)butanoate + NADH + H+ (R07417, EC 1.2.1.99). Catalysed by 4-(gamma-glutamylamino)butanal dehydrogenase: CXB49_08640. Alternatively: gamma-Glutamyl-gamma-aminobutyraldehyde + NADP+ + H2O <=> 4-(L-gamma-Glutamylamino)butanoate + NADPH + H+ (R07418, EC 1.2.1.99). Catalysed by 4-(gamma-glutamylamino)butanal dehydrogenase: CXB49_08640.
4. 4-(L-gamma-Glutamylamino)butanoate <=> 4-Aminobutanoate. Reaction R07419. No gene is listed for this step.

## Reaction sequence 83 (genes listed for only part of it)
1. Tetrahydrofolate <=> 5,10-Methylenetetrahydrofolate. Reaction R00945 (glyA), as in step 1 of reaction sequence 68.
2. 5,10-Methylenetetrahydrofolate <=> 5,10-Methenyltetrahydrofolate. 5,10-Methylenetetrahydrofolate + NADP+ <=> 5,10-Methenyltetrahydrofolate + NADPH (R01220, EC 1.5.1.5). Catalysed by methylenetetrahydrofolate dehydrogenase (NADP+) / methenyltetrahydrofolate cyclohydrolase: CXB49_12760.
3. 5,10-Methenyltetrahydrofolate <=> 10-Formyltetrahydrofolate. 5,10-Methenyltetrahydrofolate + H2O <=> 10-Formyltetrahydrofolate + H+ (R01655, EC 3.5.4.9). Catalysed by methylenetetrahydrofolate dehydrogenase (NADP+) / methenyltetrahydrofolate cyclohydrolase: CXB49_12760.
4. 10-Formyltetrahydrofolate <=> Tetrahydrofolate. Reaction R00943. No gene is listed for this step.

## Reaction sequence 84 (genes listed for only part of it)
1. Pyruvate <=> (R)-2-Methylmalate. Reaction R07399. No gene is listed for this step.
2. (R)-2-Methylmalate <=> 2-Methylmaleate. (R)-2-Methylmalate <=> 2-Methylmaleate + H2O (R03896, EC 4.2.1.35). Catalysed by 3-isopropylmalate/(R)-2-methylmalate dehydratase large subunit: leuC; 3-isopropylmalate/(R)-2-methylmalate dehydratase small subunit: leuD.
3. 2-Methylmaleate <=> D-erythro-3-Methylmalate. 2-Methylmaleate + H2O <=> D-erythro-3-Methylmalate (R03898, EC 4.2.1.35). Catalysed by 3-isopropylmalate/(R)-2-methylmalate dehydratase large subunit: leuC; 3-isopropylmalate/(R)-2-methylmalate dehydratase small subunit: leuD.
4. D-erythro-3-Methylmalate <=> 2-Oxobutanoate. 2-Oxobutanoate + CO2 + NADH + H+ <=> D-erythro-3-Methylmalate + NAD+ (R00994, EC 1.1.1.85). Catalysed by 3-isopropylmalate dehydrogenase: leuB.

## Reaction sequence 85 (genes listed for only part of it)
1. UDP-glucose <=> UDP-glucuronate. UDP-glucose + H2O + 2 NAD+ <=> UDP-glucuronate + 2 NADH + 2 H+ (R00286, EC 1.1.1.22). Catalysed by UDPglucose 6-dehydrogenase: CXB49_06315.
2. UDP-glucuronate <=> UDP-L-Ara4O. Reaction R07658. No gene is listed for this step.
3. UDP-L-Ara4O <=> UDP-L-Ara4N. Reaction R07659. No gene is listed for this step.
4. UDP-L-Ara4N <=> UDP-L-Ara4FN. Reaction R07660. No gene is listed for this step.
5. UDP-L-Ara4FN <=> Undecaprenyl phosphate alpha-L-Ara4FN. UDP-L-Ara4FN + di-trans,poly-cis-Undecaprenyl phosphate <=> Undecaprenyl phosphate alpha-L-Ara4FN + UDP (R07661, EC 2.4.2.53). Catalysed by undecaprenyl-phosphate 4-deoxy-4-formamido-L-arabinose transferase: CXB49_00635.
6. Undecaprenyl phosphate alpha-L-Ara4FN <=> Undecaprenyl phosphate alpha-L-Ara4N. Undecaprenyl phosphate alpha-L-Ara4FN + H2O <=> Undecaprenyl phosphate alpha-L-Ara4N + Formate (R07662, EC 3.5.1.-). Catalysed by undecaprenyl phosphate-alpha-L-ara4FN deformylase: CXB49_00620.

## Reaction sequence 86 (genes listed for only part of it)
1. Hydroxyproline <=> cis-4-Hydroxy-D-proline (R03296, EC 5.1.1.8). Catalysed by 4-hydroxyproline epimerase: CXB49_07680.
2. cis-4-Hydroxy-D-proline <=> 1-Pyrroline-4-hydroxy-2-carboxylate. Reaction R11428. No gene is listed for this step.
3. 1-Pyrroline-4-hydroxy-2-carboxylate <=> 2,5-Dioxopentanoate. 1-Pyrroline-4-hydroxy-2-carboxylate + H2O <=> 2,5-Dioxopentanoate + Ammonia (R02280, EC 3.5.4.22). Catalysed by 1-pyrroline-4-hydroxy-2-carboxylate deaminase: CXB49_07685.
4. 2,5-Dioxopentanoate <=> 2-Oxoglutarate. 2,5-Dioxopentanoate + NADP+ + H2O <=> 2-Oxoglutarate + NADPH + H+ (R00264, EC 1.2.1.26). Catalysed by 2,5-dioxopentanoate dehydrogenase: CXB49_07690.

## Reaction sequence 87 (genes listed for only part of it)
1. GMP <=> Guanosine. GMP + H2O <=> Guanosine + Orthophosphate (R01227, EC 3.1.3.5). Catalysed by 5'-nucleotidase: CXB49_06065; 5'-nucleotidase: CXB49_05245; 5'/3'-nucleotidase: CXB49_03015; 5'-nucleotidase / UDP-sugar diphosphatase: ushA.
2. Guanosine <=> Guanine. Guanosine + Orthophosphate <=> Guanine + alpha-D-Ribose 1-phosphate (R02147, EC 2.4.2.1). Catalysed by purine-nucleoside phosphorylase: deoD; purine-nucleoside/S-methyl-5'-thioadenosine phosphorylase / adenosine deaminase: CXB49_11525.
3. Guanine <=> Xanthine. Guanine + H2O <=> Xanthine + Ammonia (R01676, EC 3.5.4.3). Catalysed by guanine deaminase: guaD (CXB49_22625).
4. Xanthine <=> Urate. Reaction R02103 or R02107. No gene is listed for this step.

## Reaction sequence 88 (genes listed for only part of it)
1. 5-(2-Hydroxyethyl)-4-methylthiazole <=> 4-Methyl-5-(2-phosphooxyethyl)thiazole. Reaction R04448. No gene is listed for this step.
2. New starting compound: 4-Amino-5-hydroxymethyl-2-methylpyrimidine <=> 4-Amino-2-methyl-5-(phosphooxymethyl)pyrimidine. ATP + 4-Amino-5-hydroxymethyl-2-methylpyrimidine <=> ADP + 4-Amino-2-methyl-5-(phosphooxymethyl)pyrimidine (R03471, EC 2.7.1.49). Catalysed by hydroxymethylpyrimidine/phosphomethylpyrimidine kinase: thiD.
3. 4-Amino-2-methyl-5-(phosphooxymethyl)pyrimidine <=> 4-Amino-5-hydroxymethyl-2-methylpyrimidine diphosphate. Reaction R04509 (thiD), as in step 7 of reaction sequence 72.
4. 4-Amino-5-hydroxymethyl-2-methylpyrimidine diphosphate + 4-Methyl-5-(2-phosphooxyethyl)thiazole <=> Thiamin monophosphate. 4-Amino-5-hydroxymethyl-2-methylpyrimidine diphosphate + 4-Methyl-5-(2-phosphooxyethyl)thiazole <=> Diphosphate + Thiamin monophosphate (R03223, EC 2.5.1.3). Catalysed by thiamine-phosphate pyrophosphorylase: CXB49_20320.

## Reaction sequence 89 (genes listed for only part of it)
1. Dimethylallyl diphosphate + Isopentenyl diphosphate <=> Geranyl diphosphate. Dimethylallyl diphosphate + Isopentenyl diphosphate <=> Diphosphate + Geranyl diphosphate (R01658, EC 2.5.1.1). Catalysed by farnesyl diphosphate synthase: CXB49_08280.
2. Geranyl diphosphate + Isopentenyl diphosphate <=> trans,trans-Farnesyl diphosphate. Geranyl diphosphate + Isopentenyl diphosphate <=> Diphosphate + trans,trans-Farnesyl diphosphate (R02003, EC 2.5.1.10). Catalysed by farnesyl diphosphate synthase: CXB49_08280.
3. trans,trans-Farnesyl diphosphate + Isopentenyl diphosphate <=> Geranylgeranyl diphosphate. Reaction R02061. No gene is listed for this step.

## Reaction sequence 90 (genes listed for only part of it)
1. L-Arginine <=> Agmatine. L-Arginine <=> Agmatine + CO2 (R00566, EC 4.1.1.19). Catalysed by arginine decarboxylase: CXB49_18095; arginine decarboxylase: CXB49_07155, CXB49_12385.
2. Agmatine <=> Putrescine. Reaction R01157. No gene is listed for this step.
3. New starting compound: S-Adenosyl-L-methionine <=> S-Adenosylmethioninamine. Reaction R00178. No gene is listed for this step.
4. S-Adenosylmethioninamine + Putrescine <=> Spermidine. S-Adenosylmethioninamine + Putrescine <=> 5'-Methylthioadenosine + Spermidine (R01920, EC 2.5.1.16). Catalysed by spermidine synthase: CXB49_18590.

## Reaction sequence 91 (genes listed for only part of it)
1. Triacylglycerol <=> 1,2-Diacyl-sn-glycerol. Triacylglycerol + H2O <=> 1,2-Diacyl-sn-glycerol + Fatty acid (R02250, EC 3.1.1.3). Catalysed by triacylglycerol lipase: CXB49_08175.
2. 1,2-Diacyl-sn-glycerol <=> 1-Acylglycerol. 1,2-Diacyl-sn-glycerol + H2O <=> 1-Acylglycerol + Fatty acid (R02687, EC 3.1.1.3). Catalysed by triacylglycerol lipase: CXB49_08175.
3. 1-Acylglycerol <=> Glycerol. Reaction R01351. No gene is listed for this step.

## Reaction sequence 92 (genes listed for only part of it)
1. Sedoheptulose 7-phosphate <=> D-glycero-alpha-D-manno-Heptose 7-phosphate (R09769, EC 5.3.1.28). Catalysed by D-sedoheptulose 7-phosphate isomerase: gmhA, CXB49_22995.
2. D-glycero-alpha-D-manno-Heptose 7-phosphate <=> D-glycero-alpha-D-manno-Heptose 1,7-bisphosphate. Reaction R09770. No gene is listed for this step.
3. D-glycero-alpha-D-manno-Heptose 1,7-bisphosphate <=> D-glycero-alpha-D-manno-Heptose 1-phosphate. D-glycero-alpha-D-manno-Heptose 1,7-bisphosphate + H2O <=> D-glycero-alpha-D-manno-Heptose 1-phosphate + Orthophosphate (R09771, EC 3.1.3.83). Catalysed by D-glycero-D-manno-heptose 1,7-bisphosphate phosphatase: CXB49_14140.
4. D-glycero-alpha-D-manno-Heptose 1-phosphate <=> GDP-D-glycero-alpha-D-manno-heptose. Reaction R09772. No gene is listed for this step.

## Reaction sequence 93 (genes listed for only part of it)
1. S,S-Dimethyl-beta-propiothetin <=> 3-(Methylthio)propanoate. Reaction R10333. No gene is listed for this step.
2. 3-(Methylthio)propanoate <=> 3-(Methylthio)propanoyl-CoA. ATP + 3-(Methylthio)propanoate + CoA <=> AMP + Diphosphate + 3-(Methylthio)propanoyl-CoA (R10820, EC 6.2.1.44). Catalysed by 3-(methylthio)propionyl---CoA ligase: CXB49_01400.
3. 3-(Methylthio)propanoyl-CoA <=> 3-(Methylthio)acryloyl-CoA. 3-(Methylthio)propanoyl-CoA + Acceptor <=> 3-(Methylthio)acryloyl-CoA + Reduced acceptor (R11130, EC 1.3.99.41). Catalysed by 3-(methylsulfanyl)propanoyl-CoA dehydrogenase: CXB49_02190, CXB49_13440.
4. 3-(Methylthio)acryloyl-CoA <=> Methanethiol + Acetaldehyde. Reaction R10936. No gene is listed for this step.

## Reaction sequence 94 (genes listed for only part of it)
1. D-Fructose 6-phosphate <=> D-Mannose 6-phosphate. D-Mannose 6-phosphate <=> D-Fructose 6-phosphate (R00772, EC 5.3.1.8). Catalysed by mannose-6-phosphate isomerase: manA (CXB49_16250).
2. D-Mannose 6-phosphate <=> D-Mannose 1-phosphate (R01818, EC 5.4.2.8). Catalysed by phosphomannomutase / phosphoglucomutase: CXB49_11800.
3. D-Mannose 1-phosphate <=> GDP-mannose. Reaction R00885. No gene is listed for this step.

## Further reactions
  3-Oxopropanoate <=> 3-Hydroxypropanoate. 3-Hydroxypropanoate + NADP+ <=> 3-Oxopropanoate + NADPH + H+ (R09289, EC 1.1.1.-). Catalysed by 3-hydroxypropanoate dehydrogenase: CXB49_13310.
  3-Oxo-OPC8-CoA <=> OPC6-CoA. OPC6-CoA + Acetyl-CoA <=> CoA + 3-Oxo-OPC8-CoA (R07891, EC 2.3.1.16). Catalysed by acetyl-CoA acyltransferase: CXB49_08145.
  3-Oxo-OPC6-CoA <=> OPC4-CoA. OPC4-CoA + Acetyl-CoA <=> CoA + 3-Oxo-OPC6-CoA (R07895, EC 2.3.1.16). Catalysed by acetyl-CoA acyltransferase: CXB49_08145.
  3-Oxo-OPC4-CoA <=> (+)-7-Isojasmonic acid CoA. (+)-7-Isojasmonic acid CoA + Acetyl-CoA <=> CoA + 3-Oxo-OPC4-CoA (R07899, EC 2.3.1.16). Catalysed by acetyl-CoA acyltransferase: CXB49_08145.
  Acetoacetyl-CoA <=> (R)-3-Hydroxybutanoyl-CoA. (R)-3-Hydroxybutanoyl-CoA + NADP+ <=> Acetoacetyl-CoA + NADPH + H+ (R01977, EC 1.1.1.36). Catalysed by acetoacetyl-CoA reductase: CXB49_10185.
  (R)-3-Hydroxybutanoyl-CoA <=> Crotonoyl-CoA. (R)-3-Hydroxybutanoyl-CoA <=> Crotonoyl-CoA + H2O (R03027, EC 4.2.1.55). Catalysed by 3-hydroxybutyryl-CoA dehydratase: CXB49_02175.
  2-Oxoglutarate <=> L-Glutamate. L-Glutamate + NADP+ + H2O <=> 2-Oxoglutarate + Ammonia + NADPH + H+ (R00248, EC 1.4.1.13). Catalysed by glutamate synthase (NADPH) large chain: CXB49_18085; glutamate synthase (NADPH) small chain: CXB49_18080.
  5'-Methylthioadenosine <=> S-Methyl-5-thio-D-ribose 1-phosphate. 5'-Methylthioadenosine + Orthophosphate <=> Adenine + S-Methyl-5-thio-D-ribose 1-phosphate (R01402, EC 2.4.2.28). Catalysed by purine-nucleoside/S-methyl-5'-thioadenosine phosphorylase / adenosine deaminase: CXB49_11525.
  4-Methylthio-2-oxobutanoic acid <=> L-Methionine. 4-Methylthio-2-oxobutanoic acid + L-Glutamate <=> L-Methionine + 2-Oxoglutarate (R07396, EC 2.6.1.57). Catalysed by aromatic-amino-acid transaminase: CXB49_10100, CXB49_21400.
  Geranylgeranyl diphosphate <=> Prephytoene diphosphate. 2 Geranylgeranyl diphosphate <=> Diphosphate + Prephytoene diphosphate (R02065, EC 2.5.1.32). Catalysed by 15-cis-phytoene synthase: hpnD (CXB49_06640).
  Prephytoene diphosphate <=> 15-cis-Phytoene. Prephytoene diphosphate <=> Diphosphate + 15-cis-Phytoene (R04218, EC 2.5.1.32). Catalysed by 15-cis-phytoene synthase: hpnD.
  trans-Anhydromevalonate 5-phosphate <=> Isopentenyl phosphate. trans-Anhydromevalonate 5-phosphate <=> Isopentenyl phosphate + CO2 (R12895, EC 4.1.1.126). Catalysed by flavin prenyltransferase: CXB49_04890.
  (5S,6S)-6-Amino-5-hydroxycyclohexa-1,3-diene-1-carboxylate <=> (1R,6S)-6-Amino-5-oxocyclohex-2-ene-1-carboxylate (R09707, EC 5.3.3.17). Catalysed by trans-2,3-dihydro-3-hydroxyanthranilate isomerase: CXB49_17610.
  5-Oxopentanoate <=> Glutarate. 5-Oxopentanoate + NAD+ + H2O <=> Glutarate + NADH + H+ (R02401, EC 1.2.1.20). Catalysed by succinate-semialdehyde dehydrogenase / glutarate-semialdehyde dehydrogenase: CXB49_01710.
  Glutarate <=> Glutaryl-CoA. Glutarate + Succinyl-CoA <=> Glutaryl-CoA + Succinate (R13035, EC 2.8.3.-). Catalysed by glutaryl-CoA transferase: CXB49_01760.
  Glutaryl-CoA <=> Crotonoyl-CoA. Glutaryl-CoA + Electron-transferring flavoprotein <=> Crotonoyl-CoA + Reduced electron-transferring flavoprotein + CO2 (R02488, EC 1.3.8.6). Catalysed by glutaryl-CoA dehydrogenase: CXB49_01755.
  Chorismate <=> Isochorismate (R01717, EC 5.4.4.2). Catalysed by isochorismate synthase: CXB49_15085.
  Precorrin 2 <=> Precorrin 3A. S-Adenosyl-L-methionine + Precorrin 2 <=> S-Adenosyl-L-homocysteine + Precorrin 3A + H+ (R03948, EC 2.1.1.130). Catalysed by precorrin-2/cobalt-factor-2 C20-methyltransferase: cobI.
  Precorrin 4 <=> Precorrin 5. S-Adenosyl-L-methionine + Precorrin 4 <=> S-Adenosyl-L-homocysteine + Precorrin 5 (R05181, EC 2.1.1.133). Catalysed by precorrin-4/cobalt-precorrin-4 C11-methyltransferase: cobM.
  Precorrin 8X <=> Hydrogenobyrinate (R05177, EC 5.4.99.61). Catalysed by precorrin-8X/cobalt-precorrin-8 methylmutase: CXB49_14680.
  Hydrogenobyrinate <=> Hydrogenobyrinate a,c diamide. Hydrogenobyrinate + 2 L-Glutamine + 2 ATP + 2 H2O <=> Hydrogenobyrinate a,c diamide + 2 Orthophosphate + 2 L-Glutamate + 2 ADP (R05224, EC 6.3.5.9). Catalysed by cobyrinic acid a,c-diamide synthase: CXB49_14735.
  Hydrogenobyrinate a,c diamide <=> Cob(II)yrinate a,c diamide. Hydrogenobyrinate a,c diamide + Cobalt ion + ATP + H2O <=> Cob(II)yrinate a,c diamide + Orthophosphate + ADP + H+ (R05227, EC 6.6.1.2). Catalysed by cobaltochelatase CobN: CXB49_14660.
  2-Phosphoglycolate <=> Glycolate. 2-Phosphoglycolate + H2O <=> Glycolate + Orthophosphate (R01334, EC 3.1.3.18). Catalysed by phosphoglycolate phosphatase: CXB49_11585, CXB49_13290.
  Demethylmenaquinol <=> Menaquinol. Demethylmenaquinol + S-Adenosyl-L-methionine <=> Menaquinol + S-Adenosyl-L-homocysteine (R09736, EC 2.1.1.163). Catalysed by demethylmenaquinone methyltransferase / 2-methoxy-6-polyprenyl-1,4-benzoquinol methylase: CXB49_17310.
  D-Xylulose <=> D-Xylulose 5-phosphate. ATP + D-Xylulose <=> ADP + D-Xylulose 5-phosphate (R01639, EC 2.7.1.17). Catalysed by xylulokinase: CXB49_13055.
  (3S)-3-Hydroxyadipyl-CoA <=> 3-Oxoadipyl-CoA. (3S)-3-Hydroxyadipyl-CoA + NAD+ <=> 3-Oxoadipyl-CoA + NADH + H+ (R06941, EC 1.1.1.157). Catalysed by 3-hydroxybutyryl-CoA dehydrogenase: CXB49_12135.
  3-Oxoadipyl-CoA <=> Succinyl-CoA. Succinyl-CoA + Acetyl-CoA <=> CoA + 3-Oxoadipyl-CoA (R00829, EC 2.3.1.16). Catalysed by acetyl-CoA acyltransferase: CXB49_08145.
  Coproporphyrin III <=> Fe-coproporphyrin III. Fe-coproporphyrin III + 2 H+ <=> Coproporphyrin III + Fe2+ (R11329, EC 4.99.1.9). Catalysed by protoporphyrin/coproporphyrin ferrochelatase: CXB49_11360.
  Pyruvate <=> L-Alanine. L-Alanine + 2-Oxoglutarate <=> Pyruvate + L-Glutamate (R00258, EC 2.6.1.2). Catalysed by alanine-synthesizing transaminase: CXB49_17280.
  Anthraniloyl-CoA <=> 2-Methylquinolin-4-ol. Anthraniloyl-CoA + 2 Malonyl-CoA <=> 2-Methylquinolin-4-ol + 3 CO2 + 3 CoA (R12049, EC 2.3.1.-). Catalysed by acyl carrier protein: CXB49_04510, CXB49_08780, CXB49_08785, CXB49_11115.
  Indoleglycerol phosphate <=> Indole. Indoleglycerol phosphate <=> Indole + D-Glyceraldehyde 3-phosphate (R02340, EC 4.2.1.20). Catalysed by tryptophan synthase alpha chain: CXB49_07905; tryptophan synthase beta chain: trpB.
  Nitric oxide <=> Nitrous oxide. 2 Nitric oxide + 2 Ferrocytochrome c + 2 H+ <=> Nitrous oxide + 2 Ferricytochrome c + H2O (R00294, EC 1.7.2.5). Catalysed by nitric oxide reductase subunit B: CXB49_04075.
  Acetate <=> Acetyl-CoA. ATP + Acetate + CoA <=> AMP + Diphosphate + Acetyl-CoA (R00235, EC 6.2.1.1). Catalysed by acetyl-CoA synthetase: acs (CXB49_05110).
  2-Aminomuconate semialdehyde <=> 2-Aminomuconate. 2-Aminomuconate semialdehyde + NAD+ + H2O <=> 2-Aminomuconate + H+ + NADH (R03889, EC 1.2.1.32). Catalysed by aminomuconate-semialdehyde/2-hydroxymuconate-6-semialdehyde dehydrogenase: CXB49_03835.
  5,10-Methylenetetrahydrofolate <=> 5-Methyltetrahydrofolate. 5-Methyltetrahydrofolate + NAD+ <=> 5,10-Methylenetetrahydrofolate + NADH + H+ (R07168, EC 1.5.1.54). Catalysed by methylenetetrahydrofolate reductase (NADH): metF (CXB49_17435).
  L-4-Hydroxyphenylglycine + L-Arginine + L-Serine <=> Nocardicin G. 5 ATP + 3 L-4-Hydroxyphenylglycine + L-Arginine + L-Serine + H2O <=> 5 AMP + 5 Diphosphate + Nocardicin G + L-4-Hydroxyphenylglycyl-L-arginine (R10880). Catalysed by MbtH protein: CXB49_07670, CXB49_07995, CXB49_11685.

Name of this pathway: Metabolic pathways - Chromobacterium sp. ATCC 53434
KEGG pathway chro01100
